698959.3 (emmamglass/bacterialvaginosis_interactions): Terpenoid backbone biosynthesis
Organism: Gardnerella pickettii 00703C2mash
9 reactions and 6 genes.
The model file names no subsystems; reactions are grouped by the subsystem or pathway that their identifiers have in BiGG, VMH, KEGG or MetaCyc, so a group may be only a fragment of its pathway.
The model names genes by KEGG entries, such as gvg:HMPREF0421_21108. These are probably homologs, not this organism's own genes.

1. Hydroxymethylglutaryl-Coa Reductase (rxn37685_c), EC 1.1.1.88
   Mevalonic acid + 2 NAD + CoA ⇌ HMG-CoA + 2 NADH + 2 H+  (cytosol)
   Genes: gvg:HMPREF0421_21108

2. (E)-4-hydroxy-3-methylbut-2-en-1-yl diphosphate reductase (rxn26481_c), EC 1.17.1.2
   1-Hydroxy-2-methyl-2-butenyl 4-diphosphate + NADH + H+ → H2O + NAD + DMAPP  (cytosol)
   Genes: tfr:BR63_04245

3. (2E,6E)-farnesyl diphosphate synthetase (rxn38135_c), EC 2.5.1.1
   DMAPP + Isopentenyldiphosphate → PPi + H+ + Geranyldiphosphate  (cytosol)
   Genes: gvh:HMPREF9231_0947

4. (2E,6E)-farnesyl diphosphate synthase (rxn38104_c), EC 2.5.1.10
   Isopentenyldiphosphate + Geranyldiphosphate → Farnesyldiphosphate + PPi + H+  (cytosol)
   Genes: gvh:HMPREF9231_0947

5. Trans,Trans-Farnesyl-Diphosphate:Isopentenyl-Diphosphate Farnesyltranstransferase (rxn38099_c), EC 2.5.1.29
   Isopentenyldiphosphate + Farnesyldiphosphate → Geranylgeranyl diphosphate + PPi + H+  (cytosol)
   Genes: gvh:HMPREF9231_0947

6. Isopentenylpyrophosphate Isomerase (rxn19936_c), EC 5.3.3.2
   Isopentenyldiphosphate ⇌ DMAPP  (cytosol)
   Genes: gvg:HMPREF0421_21151

7. (E)-4-hydroxy-3-methylbut-2-en-1-yl diphosphate reductase (rxn19956_c), EC 1.17.1.2
   NADPH + H+ + 1-Hydroxy-2-methyl-2-butenyl 4-diphosphate → H2O + NADP + Isopentenyldiphosphate  (cytosol)
   Genes: tfr:BR63_04245

8. Di-Trans,Poly-Cis-Decaprenyl-Diphosphate:Isopentenyl-Diphosphate (rxn32376_c), EC 2.5.1.31
   trans,trans,cis-Geranylgeranyl diphosphate + 7 Isopentenyldiphosphate → 7 PPi + 7 H+ + Bactoprenyl diphosphate  (cytosol)
   Genes: gvg:HMPREF0421_20508

9. Atp:(R)-5-Diphosphomevalonate Carboxy-Lyase (Adding Atp; Isopentenyl-Diphosphate-Forming) (rxn00829_c), EC 4.1.1.33
   5-diphosphomevalonate + ATP → Isopentenyldiphosphate + ADP + Phosphate + CO2  (cytosol)
   Genes: gvg:HMPREF0421_21152